Cardiolipin Biosynthesis CL(18:2(9Z,12Z)/18:0/16:0/22:6(4Z,7Z,10Z,13Z,16Z,19Z)) (SMP0657129)

Organism: Rattus norvegicus
Category: Metabolite Pathway / Metabolic
Propagated by homology from SMP0217228

Description:
Cardiolipin (CL) is an important component of the inner mitochondrial membrane where it constitutes about 20% of the total lipid composition. It is essential for the optimal function of numerous enzymes that are involved in mitochondrial energy metabolism (Wikipedia). Cardiolipin biosynthesis occurs mainly in the mitochondria, but there also exists an alternative synthesis route for CDP-diacylglycerol that takes place in the endoplasmic reticulum. This second route may supplement this pathway. All membrane-localized enzymes are coloured dark green in the image. First, dihydroxyacetone phosphate (or glycerone phosphate) from glycolysis is used by the cytosolic enzyme glycerol-3-phosphate dehydrogenase [NAD(+)] to synthesize sn-glycerol 3-phosphate. Second, the mitochondrial outer membrane enzyme glycerol-3-phosphate acyltransferase esterifies an acyl-group to the sn-1 position of sn-glycerol 3-phosphate to form 1-acyl-sn-glycerol 3-phosphate (lysophosphatidic acid or LPA). Third, the enzyme 1-acyl-sn-glycerol-3-phosphate acyltransferase converts LPA into phosphatidic acid (PA or 1,2-diacyl-sn-glycerol 3-phosphate) by esterifying an acyl-group to the sn-2 position of the glycerol backbone. PA is then transferred to the inner mitochondrial membrane to continue cardiolipin synthesis. Fourth, magnesium-dependent phosphatidate cytidylyltransferase catalyzes the conversion of PA into CDP-diacylglycerol. Fifth, CDP-diacylglycerol--glycerol-3-phosphate 3-phosphatidyltransferase synthesizes phosphatidylglycerophosphate (PGP). Sixth, phosphatidylglycerophosphatase and protein-tyrosine phosphatase dephosphorylates PGP to form phosphatidylglycerol (PG). Last, cardiolipin synthase catalyzes the synthesis of cardiolipin by transferring a phosphatidyl group from a second CDP-diacylglycerol to PG. It requires a divalent metal cation cofactor.

References:
PMID 15057822, PMID 22673903, PMID 15489334, PMID 15632090